AGORA2 Bacteroides fragilis HMW 610: NAD metabolism
Organism: Bacteroides fragilis HMW 610
18 reactions and 26 genes.

1. L-aspartate oxidase, EC 1.4.3.16
   L-aspartate + H2O + O2 => Hydrogen peroxide + Ammonium + Oxaloacetate  (cytosol)
   Genes: HMPREF1203_RS00865 or WP_005782820.1

2. L-aspartate oxidase, EC 1.4.3.16
   L-aspartate + Fumarate => H+ + Iminoaspartate + Succinate  (cytosol)

3. quinolinate synthase, EC 4.1.99.-
   Dihydroxyacetone phosphate + Iminoaspartate => 2 H2O + phosphate + quinolinate(2-)  (cytosol)
   Genes: 1073386.3.4719.peg

4. Nicotinate-Nucleotide Diphosphorylase (Carboxylating), EC 2.4.2.19
   2 H+ + 5-Phospho-alpha-D-ribose 1-diphosphate + quinolinate(2-) => CO2 + Nicotinate D-ribonucleotide + Diphosphate  (cytosol)
   Genes: 1073386.3.2744.peg

5. Nicotinate-Nucleotide Adenylyltransferase, EC 2.7.7.1, 2.7.7.18
   ATP + H+ + Nicotinate D-ribonucleotide => Deamino-NAD+ + Diphosphate  (cytosol)
   Genes: 1073386.3.1943_4.peg

6. NAD synthase (nh3), EC 6.3.1.5, 6.3.5.1
   ATP + Deamino-NAD+ + Ammonium => AMP + H+ + NAD+ + Diphosphate  (cytosol)
   Genes: 1073386.3.1388.peg

7. NAD Synthase (Glutamine-Hydrolysing), EC 6.3.5.1
   ATP + Deamino-NAD+ + L-glutamine + H2O => AMP + L-glutamate + H+ + NAD+ + Diphosphate  (cytosol)
   Genes: HMPREF1203_RS15865 or WP_005807706.1

8. Nicotinate-nucleotide dimethylbenzimidazole phosphoribosyltransferase, EC 2.4.2.21
   5,6-Dimethylbenzimidazole + Nicotinate D-ribonucleotide => N1-(5-Phospho-alpha-D-ribosyl)-5,6-dimethylbenzimidazole + H+ + Nicotinate  (cytosol)
   Genes: HMPREF1203_RS19100 or WP_005806309.1

9. NAPRTase, EC 2.4.2.11
   H+ + Nicotinate + 5-Phospho-alpha-D-ribose 1-diphosphate => Nicotinate D-ribonucleotide + Diphosphate  (cytosol)
   Genes: HMPREF1203_RS14170 or WP_005808001.1

10. Nicotinate D-Ribonucleotide Phosphohydrolase, EC 3.1.3.-, 3.1.3.5
   H2O + Nicotinate D-ribonucleotide => Nicotinate D-ribonucleoside + phosphate  (cytosol)
   Genes: HMPREF1203_RS06145 or WP_005810698.1 or HMPREF1203_RS11500 or HMPREF1203_RS06140

11. Nicotinate D-Ribonucleoside Kinase, EC 2.7.1.173
   ATP + Nicotinate D-ribonucleoside => ADP + H+ + Nicotinate D-ribonucleotide  (cytosol)

12. nucleotide phosphatase, EC 2.4.2.1
   H+ + Nicotinate + alpha-D-Ribose 1-phosphate <=> Nicotinate D-ribonucleoside + phosphate  (cytosol)
   Genes: (HMPREF1203_RS14440 or HMPREF1203_RS14335) or WP_005782547.1

13. L-aspartate oxidase, EC 1.4.3.16
   L-aspartate + O2 => Hydrogen peroxide + H+ + Iminoaspartate  (cytosol)
   Genes: 1073386.3.4708.peg

14. NAD Kinase, EC 2.7.1.23
   ATP + NAD+ => ADP + H+ + NADP+  (cytosol)
   Genes: HMPREF1203_RS12145 or WP_005781629.1

15. NAD kinase (dTTP), EC 2.7.1.23
   dTTP + NAD+ => dTDP + H+ + NADP+  (cytosol)
   Genes: WP_005781629.1 or HMPREF1203_RS12145

16. nicotinamide-nucleotide adenylyltransferase, EC 2.7.7.1, 2.7.7.18
   ATP + H+ + NMN => NAD+ + Diphosphate  (cytosol)
   Genes: (WP_005806887.1 or WP_005811573.1) or HMPREF1203_RS13380

17. NMN phosphatase, EC 3.1.3.2
   ADP + H+ + NMN => ATP + N-Ribosylnicotinamide  (cytosol)
   Genes: HMPREF1203_RS03535

18. Purine-Nucleoside Phosphorylase, EC 2.4.2.-, 2.4.2.1
   phosphate + N-Ribosylnicotinamide <=> H+ + Nicotinamide + alpha-D-Ribose 1-phosphate  (cytosol)
   Genes: (HMPREF1203_RS14335 or HMPREF1203_RS14440) or WP_005782547.1

Genes: HMPREF1203_RS00865, WP_005782820.1, 1073386.3.4708.peg, HMPREF1203_RS12145, WP_005781629.1, 1073386.3.1388.peg, HMPREF1203_RS15865, WP_005807706.1, HMPREF1203_RS14170, WP_005808001.1, WP_005806887.1, WP_005811573.1, HMPREF1203_RS13380, HMPREF1203_RS03535, 1073386.3.1943_4.peg, HMPREF1203_RS19100, WP_005806309.1, 1073386.3.2744.peg, HMPREF1203_RS14440, HMPREF1203_RS14335, WP_005782547.1, HMPREF1203_RS06145, WP_005810698.1, HMPREF1203_RS11500, HMPREF1203_RS06140, 1073386.3.4719.peg